Cardiolipin Biosynthesis CL(10:0/a-15:0/17:0/i-20:0) (SMP0179632)

Organism: Homo sapiens
Category: Metabolite Pathway / Metabolic

Summary
Cardiolipin (CL) is an important component of the inner mitochondrial membrane where it constitutes about 20% of the total lipid composition. It is essential for the optimal function of numerous enzymes that are involved in mitochondrial energy metabolism (Wikipedia). Cardiolipin biosynthesis occurs mainly in the mitochondria, but there also exists an alternative synthesis route for CDP-diacylglycerol that takes place in the endoplasmic reticulum. This second route may supplement this pathway. All membrane-localized enzymes are coloured dark green in the image. First, dihydroxyacetone phosphate (or glycerone phosphate) from glycolysis is used by the cytosolic enzyme glycerol-3-phosphate dehydrogenase [NAD(+)] to synthesize sn-glycerol 3-phosphate. Second, the mitochondrial outer membrane enzyme glycerol-3-phosphate acyltransferase esterifies an acyl-group to the sn-1 position of sn-glycerol 3-phosphate to form 1-acyl-sn-glycerol 3-phosphate (lysophosphatidic acid or LPA). Third, the enzyme 1-acyl-sn-glycerol-3-phosphate acyltransferase converts LPA into phosphatidic acid (PA or 1,2-diacyl-sn-glycerol 3-phosphate) by esterifying an acyl-group to the sn-2 position of the glycerol backbone. PA is then transferred to the inner mitochondrial membrane to continue cardiolipin synthesis. Fourth, magnesium-dependent phosphatidate cytidylyltransferase catalyzes the conversion of PA into CDP-diacylglycerol. Fifth, CDP-diacylglycerol--glycerol-3-phosphate 3-phosphatidyltransferase synthesizes phosphatidylglycerophosphate (PGP). Sixth, phosphatidylglycerophosphatase and protein-tyrosine phosphatase dephosphorylates PGP to form phosphatidylglycerol (PG). Last, cardiolipin synthase catalyzes the synthesis of cardiolipin by transferring a phosphatidyl group from a second CDP-diacylglycerol to PG. It requires a divalent metal cation cofactor.

Proteins
Glycerol-3-phosphate dehydrogenase [NAD(+)], cytoplasmic (GPD1, P21695); 1-Acyl-sn-glycerol-3-phosphate acyltransferase epsilon (AGPAT5, Q9NUQ2); Phosphatidate cytidylyltransferase 2 (CDS2, O95674); CDP-diacylglycerol--glycerol-3-phosphate 3-phosphatidyltransferase, mitochondrial (PGS1, Q32NB8); Phosphatidylglycerophosphatase and protein-tyrosine phosphatase 1 (PTPMT1, Q8WUK0); Glycerol-3-phosphate acyltransferase

Genes in the diagram
GPAM

Metabolites
Anteisopentadecanoyl-CoA; Coenzyme A; Cytidine monophosphate; Cytidine triphosphate; Decanoyl-CoA; Dihydroxyacetone phosphate; Glycerol 3-phosphate; Hydrogen Ion; LysoPA(10:0/0:0); NAD; NADH; PA(10:0/a-15:0); PG(16:0/16:0); Phosphate; Pyrophosphate; Water

Reactions among these elements
1. Dihydroxyacetone phosphate + NADH => Glycerol 3-phosphate + NAD; catalyst: Glycerol-3-phosphate dehydrogenase [NAD(+)], cytoplasmic (GPD1)
2. Decanoyl-CoA + Glycerol 3-phosphate => Coenzyme A + LysoPA(10:0/0:0); catalyst: Glycerol-3-phosphate acyltransferase (GPAM), glycerol-3-phosphate acyltransferase
3. LysoPA(10:0/0:0) + Anteisopentadecanoyl-CoA => Coenzyme A + PA(10:0/a-15:0); catalyst: 1-Acyl-sn-glycerol-3-phosphate acyltransferase epsilon

References
PMID 16678169, PMID 21173190, PMID 22409430, PMID 18238778, PMID 24549054, PMID 7772607, PMID 14702039, PMID 17974005